Glycolysis/gluconeogenesis in Escherichia coli O157 H7 str EC4191
Subsystem of AGORA2 Escherichia coli O157 H7 str EC4191, a genome-scale metabolic model of Escherichia coli O157 H7 str EC4191, version 2.01. It holds 33 reactions and 42 genes.

- H2O + Salicin 6-phosphate → 2-(Hydroxymethyl)phenol + D-Glucose 6-phosphate in the cytosol. 6-phospho-beta-glucosidase (EC 3.2.1.86), encoded by EC4191_RS0101830. MetaNetX MNXR68225.
- D-Glucose 6-phosphate ⇌ beta-D-glucose 6-phosphate in the cytosol. alpha-D-Glucose 6-phosphate ketol-isomerase (EC 5.3.1.9), encoded by EC4191_RS0113410. MetaNetX MNXR69084.
- beta-D-glucose 6-phosphate ⇌ D-Fructose 6-phosphate in the cytosol. beta-D-Glucose 6-phosphate ketol-isomerase (EC 5.3.1.9), encoded by EC4191_RS0113410. MetaNetX MNXR82946.
- ATP + D-Fructose 6-phosphate → ADP + D-Fructose 1,6-bisphosphate + H+ in the cytosol. Phosphofructokinase (EC 2.7.1.11), encoded by 702434.4.4417_23.peg or 702434.4.4770_22.peg. MetaNetX MNXR102507.
- D-Fructose 1,6-bisphosphate ⇌ Dihydroxyacetone phosphate + Glyceraldehyde 3-phosphate in the cytosol. Fructose-Bisphosphate Aldolase (EC 4.1.2.13), encoded by 702434.4.355_5.peg or 702434.4.5105_5.peg or 702434.4.99_4.peg. Rhea 14732; KEGG R01068; MetaNetX MNXR99459.
- Dihydroxyacetone phosphate ⇌ Glyceraldehyde 3-phosphate in the cytosol. Triose-Phosphate Isomerase (EC 5.3.1.1), encoded by 702434.4.4767_45.peg. KEGG R01015; MetaNetX MNXR104918.
- Glyceraldehyde 3-phosphate + NAD+ + phosphate ⇌ 3-Phospho-D-glyceroyl phosphate + H+ + NADH in the cytosol. Glyceraldehyde-3-Phosphate Dehydrogenase (EC 1.2.1.12, 1.2.1.59), encoded by EC4191_RS0101365 or EC4191_RS0116280. Rhea 10303; KEGG R01061; MetaNetX MNXR100040.
- 3-Phospho-D-glyceroyl phosphate + H2O → 3-Phospho-D-glycerate + H+ + phosphate in the cytosol. Acylphosphatase (EC 3.6.1.7), encoded by EC4191_RS0108905. KEGG R01515; MetaNetX MNXR95410.
- 3-Phospho-D-glycerate + ATP ⇌ 3-Phospho-D-glyceroyl phosphate + ADP in the cytosol. Phosphoglycerate Kinase (EC 2.7.2.3), encoded by 702434.4.4734_30.peg. Rhea 14804; KEGG R01512; MetaNetX MNXR102538.
- D-Glycerate 2-phosphate ⇌ 3-Phospho-D-glycerate in the cytosol. Phosphoglycerate Mutase (EC 5.4.2.1, 5.4.2.11, 5.4.2.12), encoded by 702434.4.2215_34.peg or 702434.4.2465_33.peg or 702434.4.3028_33.peg. Rhea 15904; KEGG R01518; MetaNetX MNXR102547.
- D-Fructose 1,6-bisphosphate + H2O → D-Fructose 6-phosphate + phosphate in the cytosol. Fructose-Bisphosphatase (EC 3.1.3.11), encoded by 702434.4.2621_8.peg or 702434.4.4725_10.peg or 702434.4.4761_10.peg. MetaNetX MNXR99465.
- D-Glucose 6-phosphate ⇌ D-Fructose 6-phosphate in the cytosol. Glucose-6-Phosphate Isomerase (EC 5.3.1.9), encoded by 702434.4.2697_27.peg. MetaNetX MNXR102535.
- beta D-Glucose 1-phosphate ⇌ beta-D-glucose 6-phosphate in the cytosol. phosphoglucomutase (EC 5.4.2.2), encoded by EC4191_RS0101085. MetaNetX MNXR6562.
- D-Glucose 1-phosphate ⇌ D-Glucose 6-phosphate in the cytosol. Phosphoglucomutase (EC 5.4.2.2, 5.4.2.5, 5.4.2.8), encoded by EC4191_RS0103515. KEGG R08639; MetaNetX MNXR102548.
- H2O + Salicin 6-phosphate → 2-(Hydroxymethyl)phenol + beta-D-glucose 6-phosphate in the cytosol. Salicin 6 phosphate glucohydrolase (EC 3.2.1.86), encoded by EC4191_RS0114375 or EC4191_RS0101830. MetaNetX MNXR54928.
- Arbutin 6-phosphate + H2O → D-Glucose 6-phosphate + Hydroquinone in the cytosol. Arbutin 6-phosphate glucohydrolase (EC 3.2.1.86), encoded by EC4191_RS0101830. MetaNetX MNXR80352.
- Arbutin 6-phosphate + H2O → beta-D-glucose 6-phosphate + Hydroquinone in the cytosol. Arbutin 6-phosphate glucohydrolase (EC 3.2.1.86), encoded by EC4191_RS0114375 or EC4191_RS0101830. MetaNetX MNXR79708.
- Acetate + ATP + CoA → Acetyl-CoA + AMP + Diphosphate in the cytosol. Acetyl Coenzyme A Synthetase (EC 6.2.1.1), encoded by EC4191_RS0115340. Rhea 23179; KEGG R00235; MetaNetX MNXR95413.
- S-Acetyldihydrolipoamide + CoA ⇌ Acetyl-CoA + dihydrolipoamide in the cytosol. pyruvate dehydrogenase (dihydrolipoamide) reversible (EC 2.3.1.12), encoded by EC4191_RS0111695. MetaNetX MNXR55828.
- dihydrolipoamide + NAD+ → H+ + lipoamide + NADH in the cytosol. pyruvate dehydrogenase (dihydrolipoamide dehydrogenase) (EC 1.8.1.4), encoded by EC4191_RS0111690 or EC4191_RS0111690 or EC4191_RS0107690. MetaNetX MNXR55548.
- Ethanol + NAD+ ⇌ Acetaldehyde + H+ + NADH in the cytosol. alcohol dehydrogenase (ethanol) (EC 1.1.1.1, 1.1.1.71), encoded by EC4191_RS0114925 or EC4191_RS0121205 or EC4191_RS0103395 or EC4191_RS0112870 or EC4191_RS0110235. Rhea 25293; KEGG R00754; MetaNetX MNXR95725.
- 6-Phospho-beta-D-glucosyl-(1,4)-D-glucose + H2O → D-Glucose 6-phosphate + D-glucose in the cytosol. 6-phospho-beta-glucosidase (EC 3.2.1.86), encoded by EC4191_RS0101830. MetaNetX MNXR93692.
- beta D-glucose ⇌ D-glucose in the cytosol. aldose 1-epimerase (glucose), reversible (EC 5.1.3.3), encoded by EC4191_RS0115170. MetaNetX MNXR93728.
- ATP + D-glucose → ADP + D-Glucose 6-phosphate + H+ in the cytosol. Hexokinase (D-Glucose:ATP) (EC 2.7.1.1, 2.7.1.2), encoded by EC4191_RS0103985. Rhea 17828; KEGG R00299; MetaNetX MNXR100612.
- D-Glycerate 2-phosphate ⇌ H2O + Phosphoenolpyruvate in the cytosol. Enolase (EC 4.2.1.11), encoded by 702434.4.2820_3.peg. Rhea 10167; KEGG R00658; MetaNetX MNXR97932.
- ADP + H+ + Phosphoenolpyruvate → ATP + Pyruvate in the cytosol. Pyruvate Kinase (EC 2.7.1.40), encoded by 702434.4.3338_36.peg or 702434.4.4369_36.peg. Rhea 18160; KEGG R00200; MetaNetX MNXR103371.
- L-lactate + NAD+ ⇌ H+ + NADH + Pyruvate in the cytosol. L-Lactate Dehydrogenase (EC 1.1.1.27), encoded by EC4191_RS0111060. Rhea 23447; KEGG R00703; MetaNetX MNXR101040.
- ATP + H2O + Pyruvate → AMP + 2 H+ + Phosphoenolpyruvate + phosphate in the cytosol. phosphoenolpyruvate synthase (EC 2.7.9.2), encoded by EC4191_RS0122185. MetaNetX MNXR4414.
- ATP + D-Fructose 1-phosphate → ADP + D-Fructose 1,6-bisphosphate + H+ in the cytosol. fructose-1-phosphate kinase (EC 2.7.1.56), encoded by unknown gene and EC4191_RS0118860. MetaNetX MNXR2301.
- D-Glucose 1-phosphate + H2O → D-glucose + phosphate in the cytosol. Glucose-1-phosphatase, irreversible, encoded by EC4191_RS0103040.
- ATP + D-Glucose 1-phosphate + H+ → ADP alpha-D-glucoside(2-) + Diphosphate in the cytosol. glucose-1-phosphate adenylyltransferase (EC 2.7.7.27), encoded by EC4191_RS0125315 and unknown gene. MetaNetX MNXR33815.
- ATP + beta D-glucose → ADP + beta-D-glucose 6-phosphate + H+ in the cytosol. ATPD-glucose 6-phosphotransferase (EC 2.7.1.1), encoded by EC4191_RS0103985. MetaNetX MNXR5673.
- ATP + D-Tagatose 6-phosphate → ADP + H+ + D-Tagatose 1,6-biphosphate in the cytosol. Phosphofructokinase (EC 2.7.1.11), encoded by (EC4191_RS0118860 and unknown gene) or EC4191_RS0124070. MetaNetX MNXR4173.